One subsystem of AGORA2 Olsenella sp SIT9, a genome-scale metabolic model of Olsenella sp SIT9, version 2.01: 8 reactions and 8 genes.
Reactions are grouped by the subsystem they have in other AGORA2 strains.

1. Arginine deiminase, EC 3.5.3.6
   L-arginine + H2O => L-citrulline + Ammonium  (cytoplasm)
   Genes: BN3001_RS02760

2. Carbamate kinase, EC 2.7.2.2
   ATP + CO2 + Ammonium <=> ADP + Carbamoyl phosphate + 2 H+  (cytoplasm)
   Genes: BN3001_RS05915 or BN3001_RS04460

3. 2-dehydro-3-deoxy-phosphogluconate aldolase, EC 4.1.2.14
   4-hydroxy-2-oxoglutarate(2-) <=> glyoxylate + Pyruvate  (cytoplasm)
   Genes: BN3001_RS04845 and BN3001_RS04845

4. glutamate 5-kinase, EC 2.7.2.11
   ATP + L-glutamate => ADP + L-Glutamate 5-phosphate  (cytoplasm)
   Genes: BN3001_RS02920

5. Glutamate-5-semialdehyde dehydrogenase, reversible, EC 1.2.1.41
   L-Glutamate 5-phosphate + H+ + NADPH <=> L-Glutamate 5-semialdehyde + NADP+ + phosphate  (cytoplasm)
   Genes: BN3001_RS07505

6. methylthioadenosine nucleosidase, EC 3.2.2.16
   5-Methylthioadenosine + H2O => 5-Methylthio-D-ribose + Adenine  (cytoplasm)
   Genes: BN3001_RS05050 and BN3001_RS05050

7. L-ProlineNADP+ 5-oxidoreductase, EC 1.5.1.2
   NADP+ + L-proline <=> 1-Pyrroline-5-carboxylate + 2 H+ + NADPH  (cytoplasm)
   Genes: BN3001_RS04045

8. L-ProlineNAD+ 5-Oxidoreductase, EC 1.5.1.2, 1.5.99.8
   NAD+ + L-proline => 1-Pyrroline-5-carboxylate + 2 H+ + NADH  (cytoplasm)
   Genes: BN3001_RS04045

Subsystem: Arginine and proline metabolism